One subsystem of Zea_mays_SEED_model (dengxiao01/model_contorl), a genome-scale metabolic model of Zea mays: 4 reactions and 5 genes.
The model file names no subsystems; reactions are grouped by the subsystem or pathway that their identifiers have in BiGG, VMH, KEGG or MetaCyc, so a group may be only a fragment of its pathway.

reaction | equation | compartment | EC | gene rule | PMID
2-keto-isovalerate dehydrogenase (lipoamide) | CO2 + BCAA-dehydrogenase-2MP-DH-lipoyl -> H+ + 3-Methyl-2-oxobutanoate + BCAA-dehydrogenase-lipoyl | stroma_0 | 1.2.4.4 | LOC100191513 | -
2-keto-isovalerate dehydrogenase (lipoamide) | CO2 + BCAA-dehydrogenase-2MP-DH-lipoyl -> H+ + 3-Methyl-2-oxobutanoate + BCAA-dehydrogenase-lipoyl | mitochondria_0 | 1.2.4.4 | LOC100191513 or LOC100273293 | -
RXN-7719 | NAD + BCAA-dehydrogenase-DH-lipoyl <-> NADH + H+ + BCAA-dehydrogenase-lipoyl | mitochondria_0 | 1.8.1.4 | LOC100501719 or LOC103650140 | -
dihydrolipoyl transacylase m0 | CoA + BCAA-dehydrogenase-2MP-DH-lipoyl -> Isobutyryl-CoA + BCAA-dehydrogenase-DH-lipoyl | mitochondria_0 | 2.3.1.168 | LOC100283617 | -

Genes: LOC100191513, LOC100273293, LOC100283617, LOC100501719, LOC103650140

Subsystem: 2-oxoisovalerate decarboxylation to isobutanoyl-CoA